Metabolic pathways - Schizosaccharomyces osmophilus (fission yeast) (part 2 of 6)
KEGG pathway som01100
Organism: Schizosaccharomyces osmophilus (fission yeast) (Eukaryotes > Fungi > Ascomycetes > Schizosaccharomycetes)
Projected from a reference pathway through KEGG orthologs, so not all of it need apply to this organism.
Only part of this genome's gene assignments is listed here.

## Glycolysis (Embden-Meyerhof pathway), glucose => pyruvate (module M00001, complete in this genome)
5) Glycerone phosphate <=> D-Glyceraldehyde 3-phosphate. D-Glyceraldehyde 3-phosphate <=> Glycerone phosphate (R01015, EC 5.3.1.1). Catalysed by triosephosphate isomerase (TIM): tpi1 (SOMG_04440).
6) D-Glyceraldehyde 3-phosphate <=> 3-Phospho-D-glyceroyl phosphate. D-Glyceraldehyde 3-phosphate + Orthophosphate + NAD+ <=> 3-Phospho-D-glyceroyl phosphate + NADH + H+ (R01061, EC 1.2.1.12). Catalysed by glyceraldehyde 3-phosphate dehydrogenase (phosphorylating): gpd3 (SOMG_02326), tdh1 (SOMG_02570).
7) 3-Phospho-D-glyceroyl phosphate <=> 3-Phospho-D-glycerate. ATP + 3-Phospho-D-glycerate <=> ADP + 3-Phospho-D-glyceroyl phosphate (R01512, EC 2.7.2.3). Catalysed by phosphoglycerate kinase: pgk1 (SOMG_00419).
8) 3-Phospho-D-glycerate <=> 2-Phospho-D-glycerate. 2-Phospho-D-glycerate <=> 3-Phospho-D-glycerate (R01518, EC 5.4.2.11). Catalysed by 2,3-bisphosphoglycerate-dependent phosphoglycerate mutase: gpm1 (SOMG_03971).
9) 2-Phospho-D-glycerate <=> Phosphoenolpyruvate. 2-Phospho-D-glycerate <=> Phosphoenolpyruvate + H2O (R00658, EC 4.2.1.11). Catalysed by enolase 1/2/3: eno102 (SOMG_00049), eno101 (SOMG_02214).
10) Phosphoenolpyruvate <=> Pyruvate. ATP + Pyruvate <=> ADP + Phosphoenolpyruvate (R00200, EC 2.7.1.40). Catalysed by pyruvate kinase: pyk1 (SOMG_04586).

## Deoxyribonucleotide biosynthesis, ADP/GDP/CDP/UDP => dATP/dGTP/dCTP/dUTP (module M00053, complete in this genome)
1) ADP <=> dADP. dADP + Thioredoxin disulfide + H2O <=> Thioredoxin + ADP (R02017, EC 1.17.4.1). Catalysed by ribonucleoside-diphosphate reductase subunit M1: cdc22 (SOMG_04733); ribonucleoside-diphosphate reductase subunit M2: suc22 (SOMG_00617).
2) dADP <=> dATP. ATP + dADP <=> ADP + dATP (R01137, EC 2.7.4.6). Catalysed by nucleoside-diphosphate kinase: ndk1 (SOMG_03406).
3) New starting compound: GDP <=> dGDP. dGDP + Thioredoxin disulfide + H2O <=> GDP + Thioredoxin (R02019, EC 1.17.4.1). Catalysed by ribonucleoside-diphosphate reductase subunit M1: cdc22; ribonucleoside-diphosphate reductase subunit M2: suc22.
4) dGDP <=> dGTP. ATP + dGDP <=> ADP + dGTP (R01857, EC 2.7.4.6). Catalysed by nucleoside-diphosphate kinase: ndk1.
5) New starting compound: CDP <=> dCDP. dCDP + Thioredoxin disulfide + H2O <=> Thioredoxin + CDP (R02024, EC 1.17.4.1). Catalysed by ribonucleoside-diphosphate reductase subunit M1: cdc22; ribonucleoside-diphosphate reductase subunit M2: suc22.
6) dCDP <=> dCTP. ATP + dCDP <=> ADP + dCTP (R02326, EC 2.7.4.6). Catalysed by nucleoside-diphosphate kinase: ndk1.
7) New starting compound: UDP <=> dUDP. dUDP + Thioredoxin disulfide + H2O <=> Thioredoxin + UDP (R02018, EC 1.17.4.1). Catalysed by ribonucleoside-diphosphate reductase subunit M1: cdc22; ribonucleoside-diphosphate reductase subunit M2: suc22.
8) dUDP <=> dUTP. ATP + dUDP <=> ADP + dUTP (R02331, EC 2.7.4.6). Catalysed by nucleoside-diphosphate kinase: ndk1.

## Methionine salvage pathway (module M00034, complete in this genome)
1) L-Methionine <=> S-Adenosyl-L-methionine. Orthophosphate + Diphosphate + S-Adenosyl-L-methionine <=> ATP + L-Methionine + H2O (R00177, EC 2.5.1.6). Catalysed by S-adenosylmethionine synthetase: sam1 (SOMG_03809).
2) S-Adenosyl-L-methionine <=> S-Adenosylmethioninamine. S-Adenosyl-L-methionine + H+ <=> S-Adenosylmethioninamine + CO2 (R00178, EC 4.1.1.50). Catalysed by S-adenosylmethionine decarboxylase: spe2 (SOMG_01230).
3) S-Adenosylmethioninamine <=> 5'-Methylthioadenosine. S-Adenosylmethioninamine + Putrescine <=> 5'-Methylthioadenosine + Spermidine (R01920, EC 2.5.1.16). Catalysed by spermidine synthase: srm1 (SOMG_02632).
4) 5'-Methylthioadenosine <=> 5-Methylthio-D-ribose. Reaction R01401.
5) 5-Methylthio-D-ribose <=> S-Methyl-5-thio-D-ribose 1-phosphate. Reaction R04143.
- Alternative to steps 4-5: 5'-Methylthioadenosine <=> S-Methyl-5-thio-D-ribose 1-phosphate. 5'-Methylthioadenosine + Orthophosphate <=> Adenine + S-Methyl-5-thio-D-ribose 1-phosphate (R01402, EC 2.4.2.28). Catalysed by 5'-methylthioadenosine phosphorylase: mta1 (SOMG_01676).
6) S-Methyl-5-thio-D-ribose 1-phosphate <=> S-Methyl-5-thio-D-ribulose 1-phosphate (R04420, EC 5.3.1.23). Catalysed by methylthioribose-1-phosphate isomerase: mri1 (SOMG_00554).
7) S-Methyl-5-thio-D-ribulose 1-phosphate <=> 2,3-Diketo-5-methylthiopentyl-1-phosphate. S-Methyl-5-thio-D-ribulose 1-phosphate <=> 2,3-Diketo-5-methylthiopentyl-1-phosphate + H2O (R07392, EC 4.2.1.109). Catalysed by methylthioribulose-1-phosphate dehydratase: mde1 (SOMG_02699).
8) 2,3-Diketo-5-methylthiopentyl-1-phosphate <=> 2-Hydroxy-3-keto-5-methylthiopentenyl-1-phosphate. Reaction R07393.
9) 2-Hydroxy-3-keto-5-methylthiopentenyl-1-phosphate <=> 1,2-Dihydroxy-5-(methylthio)pent-1-en-3-one. Reaction R07394.
- Alternative to steps 8-9: 2,3-Diketo-5-methylthiopentyl-1-phosphate <=> 1,2-Dihydroxy-5-(methylthio)pent-1-en-3-one. 2,3-Diketo-5-methylthiopentyl-1-phosphate + H2O <=> 1,2-Dihydroxy-5-(methylthio)pent-1-en-3-one + Orthophosphate (R07395, EC 3.1.3.77). Catalysed by enolase-phosphatase E1: utr4 (SOMG_03524).
10) 1,2-Dihydroxy-5-(methylthio)pent-1-en-3-one <=> 4-Methylthio-2-oxobutanoic acid. 1,2-Dihydroxy-5-(methylthio)pent-1-en-3-one + Oxygen <=> 4-Methylthio-2-oxobutanoic acid + Formate (R07364, EC 1.13.11.54). Catalysed by 1,2-dihydroxy-3-keto-5-methylthiopentene dioxygenase: adi1 (SOMG_00699).
11) 4-Methylthio-2-oxobutanoic acid => L-Methionine. Reaction R07396 or R12507.

## Heme biosynthesis, animals and fungi, glycine => heme (module M00868, complete in this genome)
1) Glycine <=> 5-Aminolevulinate. Succinyl-CoA + Glycine <=> 5-Aminolevulinate + CoA + CO2 (R00830, EC 2.3.1.37). Catalysed by 5-aminolevulinate synthase: SOMG_00228.
2) 5-Aminolevulinate <=> Porphobilinogen. 2 5-Aminolevulinate <=> Porphobilinogen + 2 H2O (R00036, EC 4.2.1.24). Catalysed by porphobilinogen synthase: hem2 (SOMG_02359).
3) Porphobilinogen <=> Hydroxymethylbilane. 4 Porphobilinogen + H2O <=> Hydroxymethylbilane + 4 Ammonia (R00084, EC 2.5.1.61). Catalysed by hydroxymethylbilane synthase: hem3 (SOMG_03394).
4) Hydroxymethylbilane <=> Uroporphyrinogen III. Hydroxymethylbilane <=> Uroporphyrinogen III + H2O (R03165, EC 4.2.1.75). Catalysed by uroporphyrinogen-III synthase: hem4 (SOMG_00251).
5) Uroporphyrinogen III <=> Coproporphyrinogen III. Uroporphyrinogen III <=> Coproporphyrinogen III + 4 CO2 (R03197, EC 4.1.1.37). Catalysed by uroporphyrinogen decarboxylase: hem12 (SOMG_04546).
6) Coproporphyrinogen III <=> Protoporphyrinogen IX. Coproporphyrinogen III + Oxygen <=> Protoporphyrinogen IX + 2 CO2 + 2 H2O (R03220, EC 1.3.3.3). Catalysed by coproporphyrinogen III oxidase: hem13 (SOMG_01749).
7) Protoporphyrinogen IX <=> Protoporphyrin. Protoporphyrinogen IX + 3 Oxygen <=> Protoporphyrin + 3 Hydrogen peroxide (R03222, EC 1.3.3.4). Catalysed by protoporphyrinogen/coproporphyrinogen III oxidase: hem14 (SOMG_03409).
8) Protoporphyrin <=> Heme. Protoporphyrin + Fe2+ <=> Heme + 2 H+ (R00310, EC 4.98.1.1). Catalysed by protoporphyrin/coproporphyrin ferrochelatase: hem15 (SOMG_04132).

## Riboflavin biosynthesis, fungi, GTP => riboflavin/FMN/FAD (module M00911, complete in this genome)
1) GTP <=> 2,5-Diamino-6-(5-phospho-D-ribosylamino)pyrimidin-4(3H)-one. GTP + 4 H2O <=> Formate + 2,5-Diamino-6-(5-phospho-D-ribosylamino)pyrimidin-4(3H)-one + 2 Orthophosphate (R00425, EC 3.5.4.25). Catalysed by GTP cyclohydrolase II: rib1 (SOMG_02019).
2) 2,5-Diamino-6-(5-phospho-D-ribosylamino)pyrimidin-4(3H)-one => 2,5-Diamino-6-(5-phospho-D-ribitylamino)pyrimidin-4(3H)-one. 2,5-Diamino-6-(5-phospho-D-ribosylamino)pyrimidin-4(3H)-one + NADH + H+ <=> 2,5-Diamino-6-(5-phospho-D-ribitylamino)pyrimidin-4(3H)-one + NAD+ (R09375, EC 1.1.1.302). Catalysed by 2,5-diamino-6-(ribosylamino)-4(3H)-pyrimidinone 5'-phosphate reductase: rib7 (SOMG_00575). Alternatively: 2,5-Diamino-6-(5-phospho-D-ribosylamino)pyrimidin-4(3H)-one + NADPH + H+ <=> 2,5-Diamino-6-(5-phospho-D-ribitylamino)pyrimidin-4(3H)-one + NADP+ (R09376, EC 1.1.1.302). Catalysed by 2,5-diamino-6-(ribosylamino)-4(3H)-pyrimidinone 5'-phosphate reductase: rib7.
3) 2,5-Diamino-6-(5-phospho-D-ribitylamino)pyrimidin-4(3H)-one <=> 5-Amino-6-(5'-phospho-D-ribitylamino)uracil. 2,5-Diamino-6-(5-phospho-D-ribitylamino)pyrimidin-4(3H)-one + H2O <=> 5-Amino-6-(5'-phospho-D-ribitylamino)uracil + Ammonia (R09377). Catalysed by tRNA pseudouridine32 synthase / 2,5-diamino-6-(5-phospho-D-ribitylamino)-pyrimidin-4(3H)-one deaminase: rib2 (SOMG_04236).
4) 5-Amino-6-(5'-phospho-D-ribitylamino)uracil <=> 5-Amino-6-(1-D-ribitylamino)uracil. Reaction R07280.
5) New starting compound: D-Ribulose 5-phosphate <=> L-3,4-Dihydroxybutan-2-one 4-phosphate. D-Ribulose 5-phosphate <=> L-3,4-Dihydroxybutan-2-one 4-phosphate + Formate (R07281, EC 4.1.99.12). Catalysed by 3,4-dihydroxy 2-butanone 4-phosphate synthase: rib3 (SOMG_00558).
6) 5-Amino-6-(1-D-ribitylamino)uracil + L-3,4-Dihydroxybutan-2-one 4-phosphate <=> 6,7-Dimethyl-8-(D-ribityl)lumazine. 5-Amino-6-(1-D-ribitylamino)uracil + L-3,4-Dihydroxybutan-2-one 4-phosphate <=> 6,7-Dimethyl-8-(D-ribityl)lumazine + 2 H2O + Orthophosphate (R04457, EC 2.5.1.78). Catalysed by 6,7-dimethyl-8-ribityllumazine synthase: rib4 (SOMG_01350).
7) 6,7-Dimethyl-8-(D-ribityl)lumazine <=> Riboflavin. 2 6,7-Dimethyl-8-(D-ribityl)lumazine <=> Riboflavin + 5-Amino-6-(1-D-ribitylamino)uracil (R00066, EC 2.5.1.9). Catalysed by riboflavin synthase: rib5 (SOMG_02974).
8) Riboflavin <=> FMN. ATP + Riboflavin <=> ADP + FMN (R00549, EC 2.7.1.26). Catalysed by riboflavin kinase: fmn1 (SOMG_04904).
9) FMN <=> FAD. ATP + FMN <=> Diphosphate + FAD (R00161, EC 2.7.7.2). Catalysed by FAD synthetase: nad1 (SOMG_04144).

## Ubiquinone biosynthesis, eukaryotes, 4-hydroxybenzoate + polyprenyl-PP => ubiquinone (module M00128, complete in this genome)
1) 4-Hydroxybenzoate + all-trans-Polyprenyl diphosphate <=> 4-Hydroxy-3-polyprenylbenzoate. all-trans-Polyprenyl diphosphate + 4-Hydroxybenzoate <=> 4-Hydroxy-3-polyprenylbenzoate + Diphosphate (R05000, EC 2.5.1.39). Catalysed by 4-hydroxybenzoate polyprenyltransferase: ppt1 (SOMG_01812).
2) 4-Hydroxy-3-polyprenylbenzoate <=> 3,4-Dihydroxy-5-polyprenylbenzoate. 4-Hydroxy-3-polyprenylbenzoate + 2 Reduced [2Fe-2S] ferredoxin + Oxygen + 2 H+ <=> 3,4-Dihydroxy-5-polyprenylbenzoate + 2 Oxidized [2Fe-2S] ferredoxin + H2O (R08770, EC 1.14.15.45). Catalysed by 4-hydroxy-3-polyprenylbenzoate 5-hydroxylase / 2-methoxy-6-polyprenylphenol 4-hydroxylase: coq6 (SOMG_01412).
3) 3,4-Dihydroxy-5-polyprenylbenzoate <=> 3-Methoxy-4-hydroxy-5-polyprenylbenzoate. 3,4-Dihydroxy-5-polyprenylbenzoate + S-Adenosyl-L-methionine <=> 3-Methoxy-4-hydroxy-5-polyprenylbenzoate + S-Adenosyl-L-homocysteine (R08771, EC 2.1.1.114). Catalysed by polyprenyldihydroxybenzoate methyltransferase / 3-demethylubiquinol 3-O-methyltransferase: coq3 (SOMG_04791).
4) 3-Methoxy-4-hydroxy-5-polyprenylbenzoate <=> 2-Polyprenyl-6-methoxyphenol. 3-Methoxy-4-hydroxy-5-polyprenylbenzoate <=> 2-Polyprenyl-6-methoxyphenol + CO2 (R08772, EC 4.1.1.130). Catalysed by 4-hydroxy-3-methoxy-5-polyprenylbenzoate decarboxylase: coq4 (SOMG_01729).
5) 2-Polyprenyl-6-methoxyphenol <=> 2-Methoxy-6-all-trans-polyprenyl-1,4-benzoquinol. 2-Polyprenyl-6-methoxyphenol + 2 Reduced [2Fe-2S] ferredoxin + Oxygen + 2 H+ <=> 2-Methoxy-6-all-trans-polyprenyl-1,4-benzoquinol + 2 Oxidized [2Fe-2S] ferredoxin + H2O (R13426, EC 1.14.15.46). Catalysed by 4-hydroxy-3-polyprenylbenzoate 5-hydroxylase / 2-methoxy-6-polyprenylphenol 4-hydroxylase: coq6.
6) 2-Methoxy-6-all-trans-polyprenyl-1,4-benzoquinol <=> 5-Methoxy-2-methyl-3-(all-trans-polyprenyl)benzene-1,4-diol. S-Adenosyl-L-methionine + 2-Methoxy-6-all-trans-polyprenyl-1,4-benzoquinol <=> S-Adenosyl-L-homocysteine + 5-Methoxy-2-methyl-3-(all-trans-polyprenyl)benzene-1,4-diol (R09737, EC 2.1.1.201). Catalysed by 2-methoxy-6-polyprenyl-1,4-benzoquinol methylase: coq5 (SOMG_04251).
7) 5-Methoxy-2-methyl-3-(all-trans-polyprenyl)benzene-1,4-diol => 2-Polyprenyl-3-methyl-6-methoxy-1,4-benzoquinone. Reaction R13456.
8) 2-Polyprenyl-3-methyl-6-methoxy-1,4-benzoquinone <=> 2-Polyprenyl-3-methyl-5-hydroxy-6-methoxy-1,4-benzoquinone. 2-Polyprenyl-3-methyl-6-methoxy-1,4-benzoquinone + NADH + Oxygen <=> 2-Polyprenyl-3-methyl-5-hydroxy-6-methoxy-1,4-benzoquinone + NAD+ + H2O (R13408, EC 1.14.13.253). Catalysed by 3-demethoxyubiquinone 3-hydroxylase (NADH): coq7 (SOMG_01398).
9) 2-Polyprenyl-3-methyl-5-hydroxy-6-methoxy-1,4-benzoquinone <=> Ubiquinone. 2-Polyprenyl-3-methyl-5-hydroxy-6-methoxy-1,4-benzoquinone + S-Adenosyl-L-methionine <=> Ubiquinone + S-Adenosyl-L-homocysteine (R08781, EC 2.1.1.64). Catalysed by polyprenyldihydroxybenzoate methyltransferase / 3-demethylubiquinol 3-O-methyltransferase: coq3.

## C5 isoprenoid biosynthesis, mevalonate pathway (module M00095, complete in this genome)
1) Acetyl-CoA <=> Acetoacetyl-CoA. 2 Acetyl-CoA <=> CoA + Acetoacetyl-CoA (R00238, EC 2.3.1.9). Catalysed by acetyl-CoA C-acetyltransferase: erg10 (SOMG_00467).
2) Acetoacetyl-CoA + Acetyl-CoA <=> (S)-3-Hydroxy-3-methylglutaryl-CoA. (S)-3-Hydroxy-3-methylglutaryl-CoA + CoA <=> Acetyl-CoA + H2O + Acetoacetyl-CoA (R01978, EC 2.3.3.10). Catalysed by hydroxymethylglutaryl-CoA synthase: hcs1 (SOMG_03639).
3) (S)-3-Hydroxy-3-methylglutaryl-CoA <=> (R)-Mevalonate. (R)-Mevalonate + CoA + 2 NADP+ <=> (S)-3-Hydroxy-3-methylglutaryl-CoA + 2 NADPH + 2 H+ (R02082, EC 1.1.1.34). Catalysed by hydroxymethylglutaryl-CoA reductase (NADPH): hmg1 (SOMG_04795).
4) (R)-Mevalonate <=> (R)-5-Phosphomevalonate. ATP + (R)-Mevalonate <=> ADP + (R)-5-Phosphomevalonate (R02245, EC 2.7.1.36). Catalysed by mevalonate kinase: erg12 (SOMG_03382).
5) (R)-5-Phosphomevalonate <=> (R)-5-Diphosphomevalonate. ATP + (R)-5-Phosphomevalonate <=> ADP + (R)-5-Diphosphomevalonate (R03245, EC 2.7.4.2). Catalysed by phosphomevalonate kinase: erg8 (SOMG_02024).
6) (R)-5-Diphosphomevalonate <=> Isopentenyl diphosphate. ATP + (R)-5-Diphosphomevalonate <=> ADP + Orthophosphate + Isopentenyl diphosphate + CO2 (R01121, EC 4.1.1.33). Catalysed by diphosphomevalonate decarboxylase: mvd1 (SOMG_00268).
7) Isopentenyl diphosphate <=> Dimethylallyl diphosphate (R01123, EC 5.3.3.2). Catalysed by isopentenyl-diphosphate Delta-isomerase: idi1 (SOMG_05047).

## Shikimate pathway, phosphoenolpyruvate + erythrose-4P => chorismate (module M00022, complete in this genome)
1) Phosphoenolpyruvate + D-Erythrose 4-phosphate <=> 2-Dehydro-3-deoxy-D-arabino-heptonate 7-phosphate. Reaction R01826.
2) 2-Dehydro-3-deoxy-D-arabino-heptonate 7-phosphate <=> 3-Dehydroquinate. 2-Dehydro-3-deoxy-D-arabino-heptonate 7-phosphate <=> 3-Dehydroquinate + Orthophosphate (R03083, EC 4.2.3.4). Catalysed by pentafunctional AROM polypeptide: aro1 (SOMG_03884).
3) 3-Dehydroquinate <=> 3-Dehydroshikimate. 3-Dehydroquinate <=> 3-Dehydroshikimate + H2O (R03084, EC 4.2.1.10). Catalysed by pentafunctional AROM polypeptide: aro1.
4) 3-Dehydroshikimate <=> Shikimate. Shikimate + NADP+ <=> 3-Dehydroshikimate + NADPH + H+ (R02413, EC 1.1.1.25). Catalysed by pentafunctional AROM polypeptide: aro1.
5) Shikimate <=> Shikimate 3-phosphate. ATP + Shikimate <=> ADP + Shikimate 3-phosphate (R02412, EC 2.7.1.71). Catalysed by pentafunctional AROM polypeptide: aro1.
6) Shikimate 3-phosphate <=> 5-O-(1-Carboxyvinyl)-3-phosphoshikimate. Phosphoenolpyruvate + Shikimate 3-phosphate <=> Orthophosphate + 5-O-(1-Carboxyvinyl)-3-phosphoshikimate (R03460, EC 2.5.1.19). Catalysed by pentafunctional AROM polypeptide: aro1.
7) 5-O-(1-Carboxyvinyl)-3-phosphoshikimate <=> Chorismate. 5-O-(1-Carboxyvinyl)-3-phosphoshikimate <=> Chorismate + Orthophosphate (R01714, EC 4.2.3.5). Catalysed by chorismate synthase: aro2 (SOMG_04448).

## Tryptophan biosynthesis, chorismate => tryptophan (module M00023, complete in this genome)
1) Chorismate <=> Anthranilate. Chorismate + Ammonia <=> Anthranilate + Pyruvate + H2O (R00985, EC 4.1.3.27). Catalysed by anthranilate synthase component I: trp3 (SOMG_02959); anthranilate synthase / indole-3-glycerol phosphate synthase / phosphoribosylanthranilate isomerase: trp1 (SOMG_03545). Alternatively: Chorismate + L-Glutamine <=> Anthranilate + Pyruvate + L-Glutamate (R00986, EC 4.1.3.27). Catalysed by anthranilate synthase component I: trp3; anthranilate synthase / indole-3-glycerol phosphate synthase / phosphoribosylanthranilate isomerase: trp1.
2) Anthranilate <=> N-(5-Phospho-D-ribosyl)anthranilate. N-(5-Phospho-D-ribosyl)anthranilate + Diphosphate <=> Anthranilate + 5-Phospho-alpha-D-ribose 1-diphosphate (R01073, EC 2.4.2.18). Catalysed by anthranilate phosphoribosyltransferase: trp4 (SOMG_03910).
3) N-(5-Phospho-D-ribosyl)anthranilate <=> 1-(2-Carboxyphenylamino)-1-deoxy-D-ribulose 5-phosphate (R03509, EC 5.3.1.24). Catalysed by anthranilate synthase / indole-3-glycerol phosphate synthase / phosphoribosylanthranilate isomerase: trp1.
4) 1-(2-Carboxyphenylamino)-1-deoxy-D-ribulose 5-phosphate <=> Indoleglycerol phosphate. 1-(2-Carboxyphenylamino)-1-deoxy-D-ribulose 5-phosphate <=> Indoleglycerol phosphate + CO2 + H2O (R03508, EC 4.1.1.48). Catalysed by anthranilate synthase / indole-3-glycerol phosphate synthase / phosphoribosylanthranilate isomerase: trp1.
5) Indoleglycerol phosphate <=> L-Tryptophan. L-Serine + Indoleglycerol phosphate <=> L-Tryptophan + D-Glyceraldehyde 3-phosphate + H2O (R02722, EC 4.2.1.20). Catalysed by tryptophan synthase: trp2 (SOMG_02850).

## De novo pyrimidine biosynthesis, glutamine (+ PRPP) => UMP (module M00051, complete in this genome)
1) L-Glutamine <=> Carbamoyl phosphate. 2 ATP + L-Glutamine + HCO3- + H2O <=> 2 ADP + Orthophosphate + L-Glutamate + Carbamoyl phosphate (R00575, EC 6.3.5.5). Catalysed by carbamoyl-phosphate synthase large subunit: arg4 (SOMG_00468); carbamoyl-phosphate synthase small subunit: arg5 (SOMG_00442); carbamoyl-phosphate synthase / aspartate carbamoyltransferase: ura1 (SOMG_01656).
2) Carbamoyl phosphate <=> N-Carbamoyl-L-aspartate. Carbamoyl phosphate + L-Aspartate <=> Orthophosphate + N-Carbamoyl-L-aspartate (R01397, EC 2.1.3.2). Catalysed by carbamoyl-phosphate synthase / aspartate carbamoyltransferase: ura1.
3) N-Carbamoyl-L-aspartate <=> (S)-Dihydroorotate. (S)-Dihydroorotate + H2O <=> N-Carbamoyl-L-aspartate (R01993, EC 3.5.2.3). Catalysed by dihydroorotase: ura2 (SOMG_02882).
4) (S)-Dihydroorotate <=> Orotate. (S)-Dihydroorotate + Quinone <=> Orotate + Hydroquinone (R01868, EC 1.3.5.2). Catalysed by dihydroorotate dehydrogenase: ura3 (SOMG_01923).
5) Orotate + 5-Phospho-alpha-D-ribose 1-diphosphate <=> Orotidine 5'-phosphate. Orotidine 5'-phosphate + Diphosphate <=> Orotate + 5-Phospho-alpha-D-ribose 1-diphosphate (R01870, EC 2.4.2.10). Catalysed by orotate phosphoribosyltransferase: ura5 (SOMG_01317).
6) Orotidine 5'-phosphate <=> UMP. Orotidine 5'-phosphate <=> UMP + CO2 (R00965, EC 4.1.1.23). Catalysed by orotidine-5'-phosphate decarboxylase: ura4 (SOMG_02538).

## Pyrimidine deoxyribonucleotide biosynthesis, UDP => dTTP (module M00938, complete in this genome)
1) UDP <=> dUDP. Reaction R02018 (cdc22, suc22), as in step 7 of module M00053.
2) dUDP <=> dUTP. Reaction R02331 (ndk1), as in step 8 of module M00053.
3) dUTP <=> dUMP. dUTP + H2O <=> dUMP + Diphosphate (R02100, EC 3.6.1.23). Catalysed by dUTP diphosphatase: dut1 (SOMG_05104).
4) dUMP <=> dTMP. dUMP + 5,10-Methylenetetrahydrofolate <=> Dihydrofolate + dTMP (R02101, EC 2.1.1.45). Catalysed by thymidylate synthase: hal3 (SOMG_03056).
5) dTMP <=> dTDP. ATP + dTMP <=> ADP + dTDP (R02094, EC 2.7.4.9). Catalysed by dTMP kinase: tmp1 (SOMG_04103).
6) dTDP <=> dTTP. ATP + dTDP <=> ADP + dTTP (R02093, EC 2.7.4.6). Catalysed by nucleoside-diphosphate kinase: ndk1.

## Ornithine biosynthesis, glutamate => ornithine (module M00028, complete in this genome)
1) L-Glutamate <=> N-Acetyl-L-glutamate. Acetyl-CoA + L-Glutamate <=> CoA + N-Acetyl-L-glutamate (R00259, EC 2.3.1.1). Catalysed by amino-acid N-acetyltransferase: arg6 (SOMG_01318); glutamate N-acetyltransferase / amino-acid N-acetyltransferase: aga1 (SOMG_02444).
2) N-Acetyl-L-glutamate <=> N-Acetyl-L-glutamate 5-phosphate. ATP + N-Acetyl-L-glutamate <=> ADP + N-Acetyl-L-glutamate 5-phosphate (R02649, EC 2.7.2.8). Catalysed by N-acetyl-gamma-glutamyl-phosphate reductase / acetylglutamate kinase: arg11 (SOMG_02765).
3) N-Acetyl-L-glutamate 5-phosphate <=> N-Acetyl-L-glutamate 5-semialdehyde. N-Acetyl-L-glutamate 5-semialdehyde + Orthophosphate + NADP+ <=> N-Acetyl-L-glutamate 5-phosphate + NADPH + H+ (R03443, EC 1.2.1.38). Catalysed by N-acetyl-gamma-glutamyl-phosphate reductase / acetylglutamate kinase: arg11.
4) N-Acetyl-L-glutamate 5-semialdehyde <=> N-Acetylornithine. N-Acetylornithine + 2-Oxoglutarate <=> N-Acetyl-L-glutamate 5-semialdehyde + L-Glutamate (R02283, EC 2.6.1.11). Catalysed by acetylornithine aminotransferase: arg1 (SOMG_04781).
5) N-Acetylornithine <=> L-Ornithine. N-Acetylornithine + L-Glutamate <=> L-Ornithine + N-Acetyl-L-glutamate (R02282, EC 2.3.1.35). Catalysed by glutamate N-acetyltransferase / amino-acid N-acetyltransferase: aga1.

## Guanine ribonucleotide biosynthesis, IMP => GDP,GTP (module M00050, complete in this genome)
1) IMP <=> Xanthosine 5'-phosphate. IMP + NAD+ + H2O <=> Xanthosine 5'-phosphate + NADH + H+ (R01130, EC 1.1.1.205). Catalysed by IMP dehydrogenase: gua1 (SOMG_03106).
2) Xanthosine 5'-phosphate <=> GMP. ATP + Xanthosine 5'-phosphate + Ammonia <=> AMP + Diphosphate + GMP (R01230, EC 6.3.5.2). Catalysed by GMP synthase (glutamine-hydrolysing): gua2 (SOMG_03049). Alternatively: ATP + Xanthosine 5'-phosphate + L-Glutamine + H2O <=> AMP + Diphosphate + GMP + L-Glutamate (R01231, EC 6.3.5.2). Catalysed by GMP synthase (glutamine-hydrolysing): gua2.
3) GMP <=> GDP. ATP + GMP <=> ADP + GDP (R00332, EC 2.7.4.8). Catalysed by guanylate kinase: guk1 (SOMG_02154).
4) GDP <=> GTP. ATP + GDP <=> ADP + GTP (R00330, EC 2.7.4.6). Catalysed by nucleoside-diphosphate kinase: ndk1.

## Pyrimidine ribonucleotide biosynthesis, UMP => UDP/UTP,CDP/CTP (module M00052, complete in this genome)
1) UMP <=> UDP. ATP + UMP <=> ADP + UDP (R00158, EC 2.7.4.14). Catalysed by UMP-CMP kinase: ura6 (SOMG_03013).
2) UDP <=> UTP. ATP + UDP <=> ADP + UTP (R00156, EC 2.7.4.6). Catalysed by nucleoside-diphosphate kinase: ndk1.
3) UTP <=> CTP. ATP + UTP + Ammonia <=> ADP + Orthophosphate + CTP (R00571, EC 6.3.4.2). Catalysed by CTP synthase: cts1 (SOMG_01848). Alternatively: ATP + UTP + L-Glutamine + H2O <=> ADP + Orthophosphate + CTP + L-Glutamate (R00573, EC 6.3.4.2). Catalysed by CTP synthase: cts1.
4) CTP <=> CDP. ATP + CDP <=> ADP + CTP (R00570, EC 2.7.4.6). Catalysed by nucleoside-diphosphate kinase: ndk1.

## C1-unit interconversion, eukaryotes (module M00141, complete in this genome)
1) Tetrahydrofolate <=> 5,10-Methylenetetrahydrofolate. 5,10-Methylenetetrahydrofolate + Glycine + H2O <=> Tetrahydrofolate + L-Serine (R00945, EC 2.1.2.1). Catalysed by glycine hydroxymethyltransferase: shm1 (SOMG_00278), shm2 (SOMG_02742).
2) 5,10-Methylenetetrahydrofolate <=> 5,10-Methenyltetrahydrofolate. 5,10-Methylenetetrahydrofolate + NADP+ <=> 5,10-Methenyltetrahydrofolate + NADPH (R01220, EC 1.5.1.5). Catalysed by methylenetetrahydrofolate dehydrogenase (NADP+) / methenyltetrahydrofolate cyclohydrolase / formyltetrahydrofolate synthetase: ade9 (SOMG_00130), thf1 (SOMG_02305). Alternatively: 5,10-Methylenetetrahydrofolate + NAD+ <=> 5,10-Methenyltetrahydrofolate + NADH (R01218, EC 1.5.1.15). Catalysed by methylenetetrahydrofolate dehydrogenase (NAD+): mtd1 (SOMG_02469).
3) 5,10-Methenyltetrahydrofolate <=> 10-Formyltetrahydrofolate. 5,10-Methenyltetrahydrofolate + H2O <=> 10-Formyltetrahydrofolate + H+ (R01655, EC 3.5.4.9). Catalysed by methylenetetrahydrofolate dehydrogenase (NADP+) / methenyltetrahydrofolate cyclohydrolase / formyltetrahydrofolate synthetase: ade9, thf1.
4) 10-Formyltetrahydrofolate <=> Tetrahydrofolate. Tetrahydrofolate + Formate + ATP <=> ADP + Orthophosphate + 10-Formyltetrahydrofolate (R00943, EC 6.3.4.3). Catalysed by methylenetetrahydrofolate dehydrogenase (NADP+) / methenyltetrahydrofolate cyclohydrolase / formyltetrahydrofolate synthetase: ade9, thf1.

## Adenine ribonucleotide biosynthesis, IMP => ADP,ATP (module M00049, complete in this genome)
1) IMP <=> N6-(1,2-Dicarboxyethyl)-AMP. GTP + IMP + L-Aspartate <=> GDP + Orthophosphate + N6-(1,2-Dicarboxyethyl)-AMP (R01135, EC 6.3.4.4). Catalysed by adenylosuccinate synthase: ade2 (SOMG_03774).
2) N6-(1,2-Dicarboxyethyl)-AMP <=> AMP. N6-(1,2-Dicarboxyethyl)-AMP <=> Fumarate + AMP (R01083, EC 4.3.2.2). Catalysed by adenylosuccinate lyase: ade8.
3) AMP <=> ADP. ATP + AMP <=> 2 ADP (R00127, EC 2.7.4.3). Catalysed by adenylate kinase: adk1 (SOMG_02759); adenylate kinase: fap7 (SOMG_04951).
4) ADP <=> ATP. ATP + NDP <=> ADP + Nucleoside triphosphate (R00331, EC 2.7.4.6). Catalysed by nucleoside-diphosphate kinase: ndk1.

## Assimilatory sulfate reduction, sulfate => H2S (module M00176, complete in this genome)
1) Sulfate <=> Adenylyl sulfate. ATP + Sulfate <=> Diphosphate + Adenylyl sulfate (R00529, EC 2.7.7.4). Catalysed by sulfate adenylyltransferase: sua1 (SOMG_00871).
2) Adenylyl sulfate <=> 3'-Phosphoadenylyl sulfate. ATP + Adenylyl sulfate <=> ADP + 3'-Phosphoadenylyl sulfate (R00509, EC 2.7.1.25). Catalysed by adenylylsulfate kinase: met14 (SOMG_03838).
3) 3'-Phosphoadenylyl sulfate <=> Sulfite. Thioredoxin + 3'-Phosphoadenylyl sulfate <=> Thioredoxin disulfide + Sulfite + Adenosine 3',5'-bisphosphate (R02021, EC 1.8.4.8). Catalysed by phosphoadenosine phosphosulfate reductase: met16 (SOMG_02781).
4) Sulfite <=> Hydrogen sulfide. Hydrogen sulfide + 3 NADP+ + 3 H2O <=> Sulfite + 3 NADPH + 3 H+ (R00858, EC 1.8.1.2). Catalysed by sulfite reductase (NADPH) flavoprotein alpha-component: met10 (SOMG_04808); sulfite reductase (NADPH) hemoprotein beta-component: sir1 (SOMG_01846).

## Glycine cleavage system (module M00621, complete in this genome)
1) Glycine + Lipoylprotein <=> [Protein]-S8-aminomethyldihydrolipoyllysine + CO2 (R03425, EC 1.4.4.2). Catalysed by glycine cleavage system P protein (glycine dehydrogenase): gcv2 (SOMG_05097).
2) [Protein]-S8-aminomethyldihydrolipoyllysine + Tetrahydrofolate <=> Dihydrolipoylprotein + 5,10-Methylenetetrahydrofolate + Ammonia (R04125, EC 2.1.2.10). Catalysed by glycine cleavage system T protein (aminomethyltransferase): gcv1 (SOMG_00258).
3) Dihydrolipoylprotein <=> Lipoylprotein. Dihydrolipoylprotein + NAD+ <=> Lipoylprotein + NADH + H+ (R03815, EC 1.8.1.4). Catalysed by dihydrolipoyl dehydrogenase: dld1.
4) From the substrate of step 2: Glycine + Tetrahydrofolate <=> Ammonia + 5,10-Methylenetetrahydrofolate. Glycine + Tetrahydrofolate + NAD+ <=> 5,10-Methylenetetrahydrofolate + Ammonia + CO2 + NADH + H+ (R01221, EC 1.4.1.27). Catalysed by glycine cleavage system P protein (glycine dehydrogenase): gcv2; dihydrolipoyl dehydrogenase: dld1; glycine cleavage system T protein (aminomethyltransferase): gcv1; glycine cleavage system H protein: gcv3 (SOMG_01220).

## Galactose degradation, Leloir pathway, galactose => alpha-D-glucose-1P (module M00632, complete in this genome)
1) D-Galactose <=> alpha-D-Galactose (R10619, EC 5.1.3.3). Catalysed by aldose 1-epimerase: gal10 (SOMG_05071).
2) alpha-D-Galactose <=> alpha-D-Galactose 1-phosphate. ATP + alpha-D-Galactose <=> ADP + alpha-D-Galactose 1-phosphate (R01092, EC 2.7.1.6). Catalysed by galactokinase: gal1 (SOMG_05070).
3) alpha-D-Galactose 1-phosphate + UDP-glucose <=> UDP-alpha-D-galactose + D-Glucose 1-phosphate. UDP-glucose + alpha-D-Galactose 1-phosphate <=> D-Glucose 1-phosphate + UDP-alpha-D-galactose (R00955, EC 2.7.7.12). Catalysed by UDPglucose--hexose-1-phosphate uridylyltransferase: gal7 (SOMG_05072).
4) UDP-alpha-D-galactose <=> UDP-glucose. UDP-glucose <=> UDP-alpha-D-galactose (R00291, EC 5.1.3.2). Catalysed by UDP-glucose 4-epimerase: uge1 (SOMG_02602), gal10.

## Leucine biosynthesis, 2-oxoisovalerate => 2-oxoisocaproate (module M00432, complete in this genome)
1) 3-Methyl-2-oxobutanoic acid + Acetyl-CoA <=> alpha-Isopropylmalate. alpha-Isopropylmalate + CoA <=> Acetyl-CoA + 3-Methyl-2-oxobutanoic acid + H2O (R01213, EC 2.3.3.13). Catalysed by 2-isopropylmalate synthase: leu3 (SOMG_01172).
2) alpha-Isopropylmalate => (2R,3S)-3-Isopropylmalate. alpha-Isopropylmalate <=> 2-Isopropylmaleate + H2O (R03968, EC 4.2.1.33). Catalysed by 3-isopropylmalate dehydratase: leu2 (SOMG_02879). Then: (2R,3S)-3-Isopropylmalate <=> 2-Isopropylmaleate + H2O (R04001, EC 4.2.1.33). Catalysed by 3-isopropylmalate dehydratase: leu2.
3) (2R,3S)-3-Isopropylmalate <=> 4-Methyl-2-oxopentanoate. (2R,3S)-3-Isopropylmalate + NAD+ <=> (2S)-2-Isopropyl-3-oxosuccinate + NADH + H+ (R04426, EC 1.1.1.85). Catalysed by 3-isopropylmalate dehydrogenase: leu1 (SOMG_01630). Then: 4-Methyl-2-oxopentanoate + CO2 <=> (2S)-2-Isopropyl-3-oxosuccinate (R01652). Non-enzymatic.

## Fatty acid biosynthesis, initiation (module M00082, complete in this genome)
1) Acetyl-CoA <=> Malonyl-CoA. ATP + Acetyl-CoA + HCO3- <=> ADP + Orthophosphate + Malonyl-CoA (R00742, EC 6.4.1.2). Catalysed by acetyl-CoA carboxylase / biotin carboxylase 1: cut6 (SOMG_01864).
2) Malonyl-CoA <=> Malonyl-[acyl-carrier protein]. Malonyl-CoA + Acyl-carrier protein <=> CoA + Malonyl-[acyl-carrier protein] (R01626, EC 2.3.1.39, 2.3.1.86). Catalysed by [acyl-carrier-protein] S-malonyltransferase: mct1 (SOMG_04640); fatty acid synthase subunit beta, fungi type: fas1.
3) From the substrate of step 1: Acetyl-CoA <=> Acetyl-[acyl-carrier protein]. Acetyl-CoA + Acyl-carrier protein <=> CoA + Acetyl-[acyl-carrier protein] (R01624, EC 2.3.1.86). Catalysed by fatty acid synthase subunit beta, fungi type: fas1.
4) Acetyl-[acyl-carrier protein] + Malonyl-[acyl-carrier protein] <=> Acetoacetyl-[acp]. Reaction R04355 (fas2, cem1), as in step 1 of module M00083.

## Serine biosynthesis, glycerate-3P => serine (module M00020, complete in this genome)
1) 3-Phospho-D-glycerate <=> 3-Phosphonooxypyruvate. 3-Phospho-D-glycerate + NAD+ <=> 3-Phosphonooxypyruvate + NADH + H+ (R01513, EC 1.1.1.95). Catalysed by D-3-phosphoglycerate dehydrogenase / 2-oxoglutarate reductase: ser3 (SOMG_04254).
2) 3-Phosphonooxypyruvate <=> O-Phospho-L-serine. O-Phospho-L-serine + 2-Oxoglutarate <=> 3-Phosphonooxypyruvate + L-Glutamate (R04173, EC 2.6.1.52). Catalysed by phosphoserine aminotransferase: ser1 (SOMG_04574).
3) O-Phospho-L-serine <=> L-Serine. O-Phospho-L-serine + H2O <=> L-Serine + Orthophosphate (R00582, EC 3.1.3.3). Catalysed by phosphoserine phosphatase: ser2 (SOMG_03175).

## Phenylalanine biosynthesis, chorismate => phenylpyruvate => phenylalanine (module M00024, complete in this genome)
1) Chorismate <=> Prephenate (R01715, EC 5.4.99.5). Catalysed by chorismate mutase: aro7 (SOMG_03327).
2) Prephenate <=> Phenylpyruvate. Prephenate <=> Phenylpyruvate + H2O + CO2 (R01373, EC 4.2.1.51). Catalysed by prephenate dehydratase: pha2 (SOMG_01079).
3) Phenylpyruvate <=> L-Phenylalanine. L-Phenylalanine + 2-Oxoglutarate <=> Phenylpyruvate + L-Glutamate (R00694, EC 2.6.1.1, 2.6.1.5, 2.6.1.57, 2.6.1.9). Catalysed by histidinol-phosphate aminotransferase: his3; aromatic amino acid aminotransferase I / 2-aminoadipate transaminase: SOMG_01863; aspartate aminotransferase, cytoplasmic: caa1 (SOMG_01857); aspartate aminotransferase, mitochondrial: maa1 (SOMG_01331).

## Tyrosine biosynthesis, chorismate => HPP => tyrosine (module M00025, complete in this genome)
1) Chorismate <=> Prephenate. Reaction R01715 (aro7), as in step 1 of module M00024.
2) Prephenate <=> 3-(4-Hydroxyphenyl)pyruvate. Prephenate + NADP+ <=> 3-(4-Hydroxyphenyl)pyruvate + CO2 + NADPH + H+ (R01730, EC 1.3.1.13). Catalysed by prephenate dehydrogenase (NADP+): tyr1 (SOMG_04098).
3) 3-(4-Hydroxyphenyl)pyruvate <=> L-Tyrosine. L-Tyrosine + 2-Oxoglutarate <=> 3-(4-Hydroxyphenyl)pyruvate + L-Glutamate (R00734, EC 2.6.1.1, 2.6.1.5, 2.6.1.57, 2.6.1.9). Catalysed by histidinol-phosphate aminotransferase: his3; aromatic amino acid aminotransferase I / 2-aminoadipate transaminase: SOMG_01863; aspartate aminotransferase, cytoplasmic: caa1; aspartate aminotransferase, mitochondrial: maa1.

## Proline biosynthesis, glutamate => proline (module M00015, complete in this genome)
1) L-Glutamate <=> L-Glutamyl 5-phosphate. ATP + L-Glutamate <=> ADP + L-Glutamyl 5-phosphate (R00239, EC 2.7.2.11). Catalysed by glutamate 5-kinase: pro2 (SOMG_02658).
2) L-Glutamyl 5-phosphate <=> L-Glutamate 5-semialdehyde. L-Glutamate 5-semialdehyde + Orthophosphate + NADP+ <=> L-Glutamyl 5-phosphate + NADPH + H+ (R03313, EC 1.2.1.41). Catalysed by glutamate-5-semialdehyde dehydrogenase: pro1 (SOMG_01765).
3) L-Glutamate 5-semialdehyde <=> (S)-1-Pyrroline-5-carboxylate. L-Glutamate 5-semialdehyde <=> (S)-1-Pyrroline-5-carboxylate + H2O (R03314). Non-enzymatic.
4) (S)-1-Pyrroline-5-carboxylate <=> L-Proline. L-Proline + NADP+ <=> (S)-1-Pyrroline-5-carboxylate + NADPH + H+ (R01251, EC 1.5.1.2). Catalysed by pyrroline-5-carboxylate reductase: pro3 (SOMG_03853).

## Acylglycerol degradation (module M00098, complete in this genome)
1) Triacylglycerol <=> 1,2-Diacyl-sn-glycerol. Triacylglycerol + H2O <=> 1,2-Diacyl-sn-glycerol + Fatty acid (R02250, EC 3.1.1.3). Catalysed by TAG lipase / steryl ester hydrolase / phospholipase A2 / LPA acyltransferase: ptl3 (SOMG_01797); TAG lipase / lysophosphatidylethanolamine acyltransferase: ptl1 (SOMG_02977); lipase ATG15: atg15 (SOMG_01787).
2) 1,2-Diacyl-sn-glycerol <=> 1-Acylglycerol. 1,2-Diacyl-sn-glycerol + H2O <=> 1-Acylglycerol + Fatty acid (R02687, EC 3.1.1.3). Catalysed by TAG lipase / steryl ester hydrolase / phospholipase A2 / LPA acyltransferase: ptl3; TAG lipase / lysophosphatidylethanolamine acyltransferase: ptl1; lipase ATG15: atg15.
3) 1-Acylglycerol <=> Glycerol. 1-Acylglycerol + H2O <=> Glycerol + Fatty acid (R01351, EC 3.1.1.23). Catalysed by acylglycerol lipase: mgl1 (SOMG_04322).

## UDP-Glc biosynthesis, Glc => UDP-Glc (module M00549, complete in this genome)
1) alpha-D-Glucose <=> alpha-D-Glucose 6-phosphate. Reaction R01786 (hxk1, hxk2), as in step 1 of module M00001.
